Carbohydrates and related molecules in an organism or community that the file does not name
Subsystem of SRR9206461.asm1 (Gibbons-Lab/2021_microbiome_course_data), a genome-scale metabolic model of an organism or community that the file does not name. It holds 6 reactions and 4 genes.
The model file names no subsystems; reactions are grouped by the subsystem or pathway that their identifiers have in BiGG, VMH, KEGG or MetaCyc, so a group may be only a fragment of its pathway.

reaction | equation | compartment | EC | gene rule | PMID
Aldehyde dehydrogenase  pentanal  NAD | H2O + Nicotinamide adenine dinucleotide + Pentanal => 2 H+ + Nicotinamide adenine dinucleotide - reduced + Pentanoate | cytosol | 1.2.1.19, 1.2.1.24, 1.2.1.3 | - | -
FORAMD | Formamide + H2O => Formate + Ammonium | cytosol | 3.5.1.49 | - | -
Inositol catabolic reactions  lumped | 2-Inosose + ATP => ADP + Dihydroxyacetone phosphate + 2 H+ + Malonate semialdehyde | cytosol | - | k141_37_293 | -
Alpha N arabinofuranosidase | Alpha L Arabinan + 3 H2O => 3 L-Arabinose | extracellular space | - | k141_46_21 | -
B phosphoglucomutase | Beta D glucose 6 phosphate <=> Beta D Glucose 1 phosphate | cytosol | 5.4.2.6 | k141_35_20 | -
Succinate dehydrogenase | Flavin adenine dinucleotide reduced [cytosol] + 2 H+ [extracellular space] + Menaquinone 7 [cytosol] => Flavin adenine dinucleotide oxidized [cytosol] + 2 H+ [cytosol] + Menaquinol 7 [cytosol] | several | - | k141_59_105 | -

Genes: k141_37_293, k141_46_21, k141_35_20, k141_59_105